Reactions with no subsystem in Carboxydothermus hydrogenoformans (part 1 of 2)
Subsystem of 129958.0 (lanl/friendlyNets), a genome-scale metabolic model of Carboxydothermus hydrogenoformans. It holds 221 reactions and 178 genes.

1. FACOAL160(ISO), EC 6.2.1.3
   fa6 + ATP + CoA → AMP + fa6coa + PPi  (cytosol)
   Genes: ABB14319.1 or ABB15077.1 or ABB16070.1 or ABB14413.1 or ABB14290.1

2. DNA replication
   → DNA replication  (cytosol)
   Genes: ABB15086.1 or (ABB13842.1 and ABB13937.1 and ABB15029.1 and (ABB15622.1 or ABB15043.1) and ABB15677.1 and ABB14911.1 and ABB14851.1 and ABB16076.1 and ABB14805.1 and ABB14186.1 and ABB16016.1 and ABB14160.1 and ABB14498.1 and (ABB15075.1 or ABB14918.1 or ABB16024.1 or ABB14362.1) and ABB14757.1 and ABB14437.1) or ABB15517.1

3. biomass
   0.00309563 glycerol teichoic acid (n=45), linked, unsubstituted + 0.0251172 Phosphatidylglycerol dioctadecanoyl + 0.00309563 Stearoyllipoteichoic acid (n=24), linked, glucose substituted + 0.0251172 Stearoylcardiolipin (B. subtilis) + 0.00309563 glycerol teichoic acid (n=45), linked, D-ala substituted + 0.00309563 tcam + 0.00719528 Ca2+ + 0.00719528 GSH + 0.00309563 Stearoyllipoteichoic acid (n=24), linked, D-alanine substituted + 0.00719528 Cl- + 0.00309563 glycerol teichoic acid (n=45), linked, glucose substituted + 0.0116907 dGTP + 0.00719528 S-Adenosyl-L-methionine + 0.409331 Glycine + 0.176189 L-Phenylalanine + RNA transcription + Protein biosynthesis + 0.00719528 Siroheme + 0.161028 L-Proline + 0.00719528 Calomide + 0.00719528 Mn2+ + 0.00719528 Tetrahydrofolate + 0.00719528 FAD + 0.0544956 L-Tryptophan + 0.0151845 TTP + 0.0424026 GTP + 0.11104 L-Tyrosine + 0.186842 L-Threonine + 0.00309563 Stearoyllipoteichoic acid (n=24), linked, unsubstituted + 0.267561 L-Alanine + 0.00719528 Sulfate + 0.0261242 CTP + 0.261005 L-Glutamine + 0.0251172 phosphatidylethanolamine dioctadecanoyl + 41.2914 ATP + 0.00719528 NADP + 0.056954 L-Cysteine + 0.00719528 Fe2+ + 0.00719528 BIOT + 0.193398 L-Arginine + 0.00719528 Heme + 0.00719528 Putrescine + 0.34746 L-Leucine + 0.00719528 UDP-N-acetylglucosamine + 0.00719528 CoA + 0.00719528 ACP + 0.00719528 Spermidine + 0.00309563 Stearoyllipoteichoic acid (n=24), linked, N-acetyl-D-glucosamine + 0.148326 L-Aspartate + 0.00719528 TPP + 0.00719528 Mg + 0.00309563 Bactoprenyl diphosphate + 0.00719528 NAD + DNA replication + 0.261005 L-Glutamate + 0.00309563 Peptidoglycan polymer (n subunits) + 0.0151845 dATP + 0.00719528 FMN + 0.00719528 K+ + 0.216753 L-Serine + 0.00719528 Zn2+ + 0.00719528 Menaquinone 8 + 0.307716 L-Valine + 0.148326 L-Asparagine + 41.257 H+ + 0.0819482 L-Histidine + 0.113498 L-Methionine + 0.0116907 dCTP + 0.00719528 Riboflavin + 0.270429 L-Isoleucine + 0.0282247 UTP + 0.00719528 5-Methyltetrahydrofolate + 0.00719528 fe3 + 0.323695 L-Lysine + 0.00719528 10-Formyltetrahydrofolate + 0.00719528 Ubiquinone-8 + 0.00719528 Co2+ + 0.00719528 Cu2+ + 0.00719528 Pyridoxal phosphate + 0.00719528 2-Demethylmenaquinone 8 → Biomass + 0.00719528 Cobinamide + 41.2498 Phosphate + 0.00719528 apo-ACP + 0.00719528 Dimethylbenzimidazole + 41.257 ADP + 0.0123825 Peptidoglycan polymer (n-1 subunits) + 45.354 H2O + 0.184897 PPi  (cytosol)

4. Peptidoglycan subunit synthesis
   Peptidoglycan polymer (n-1 subunits) + Undecaprenyl-diphospho-N-acetylmuramoyl--N-acetylglucosamine-L-ala-D-glu-meso-2-6-diaminopimeloyl-D-ala-D-ala ⇌ Bactoprenyl diphosphate + Peptidoglycan polymer (n subunits)  (cytosol)
   Genes: ABB14581.1 or ABB13919.1

5. Teichoic acid (glucose substituted) export, EC 3.6.3.40
   Prenol-45n teichoic acid-glucose substituted + Peptidoglycan polymer (n-1 subunits) → H+ + Undecaprenylphosphate + glycerol teichoic acid (n=45), linked, glucose substituted  (cytosol)

6. Teichoic acid (unsubstituted) export, EC 3.6.3.40
   Prenol-45n teichoic acid + Peptidoglycan polymer (n-1 subunits) → H+ + Undecaprenylphosphate + glycerol teichoic acid (n=45), linked, unsubstituted  (cytosol)

7. Teichoic acid (D-alanine substituted) export, EC 3.6.3.40
   Prenol-45n teichoic acid-alanine substituted + Peptidoglycan polymer (n-1 subunits) → H+ + Undecaprenylphosphate + glycerol teichoic acid (n=45), linked, D-ala substituted  (cytosol)

8. aminopeptidase, EC 3.4.13.18
   H2O + gly-asp-L ⇌ Glycine + L-Aspartate  (cytosol)
   Genes: ABB13932.1 or ABB13671.1 or ABB14332.1

9. Gly-Phe aminopeptidase, EC 3.4.11.2
   Gly-Phe + H2O ⇌ L-Phenylalanine + Glycine  (cytosol)
   Genes: ABB13932.1 or ABB13671.1 or ABB14332.1

10. aminopeptidase, EC 3.4.13.18
   L-alanylglycine + H2O ⇌ L-Alanine + Glycine  (cytosol)
   Genes: ABB13932.1 or ABB13671.1 or ABB14332.1

11. Gly-Try aminopeptidase, EC 3.4.11.2
   Gly-Tyr + H2O ⇌ L-Tyrosine + Glycine  (cytosol)
   Genes: ABB13932.1 or ABB13671.1 or ABB14332.1

12. aminopeptidase, EC 3.4.13.18
   Gly-Gln + H2O ⇌ Glycine + L-Glutamine  (cytosol)
   Genes: ABB13932.1 or ABB13671.1 or ABB14332.1

13. Gly-Cys aminopeptidase, EC 3.4.11.2
   Gly-Cys + H2O ⇌ Glycine + L-Cysteine  (cytosol)
   Genes: ABB13932.1 or ABB13671.1 or ABB14332.1

14. methionyl aminopeptidase
   gly-glu-L + H2O ⇌ L-Glutamate + Glycine  (cytosol)
   Genes: ABB13932.1 or ABB13671.1 or ABB14332.1

15. 10-Formyltetrahydrofolate:L-glutamate ligase (ADP-forming), EC 6.3.2.12, 6.3.2.17
   10-Formyltetrahydrofolate + ATP + L-Glutamate → 10-Formyl-THF-L-glutamate + ADP + Phosphate + H+  (cytosol)
   Genes: ABB15316.1 and ABB15316.1

16. methionyl aminopeptidase
   ala-L-glu-L + H2O ⇌ L-Glutamate + L-Alanine  (cytosol)
   Genes: ABB13932.1 or ABB13671.1 or ABB14332.1

17. methionyl aminopeptidase
   ala-L-Thr-L + H2O ⇌ L-Threonine + L-Alanine  (cytosol)
   Genes: ABB13932.1 or ABB13671.1 or ABB14332.1

18. aminopeptidase, EC 3.4.13.18
   Ala-Gln + H2O ⇌ L-Alanine + L-Glutamine  (cytosol)
   Genes: ABB13932.1 or ABB13671.1 or ABB14332.1

19. aminopeptidase, EC 3.4.13.18
   ala-L-asp-L + H2O ⇌ L-Alanine + L-Aspartate  (cytosol)
   Genes: ABB13932.1 or ABB13671.1 or ABB14332.1

20. aminopeptidase, EC 3.4.13.18
   Ala-His + H2O ⇌ L-Alanine + L-Histidine  (cytosol)
   Genes: ABB13932.1 or ABB13671.1 or ABB14332.1

21. methionyl aminopeptidase
   met-L-ala-L + H2O + H+ ⇌ L-Alanine + L-Methionine  (cytosol)
   Genes: ABB13932.1 or ABB13671.1 or ABB14332.1

22. aminopeptidase, EC 3.4.13.18
   Gly-Met + H2O ⇌ Glycine + L-Methionine  (cytosol)
   Genes: ABB13932.1 or ABB13671.1 or ABB14332.1

23. Gly-Leu aminopeptidase, EC 3.4.11.2
   Gly-Leu + H2O ⇌ Glycine + L-Leucine  (cytosol)
   Genes: ABB13932.1 or ABB13671.1 or ABB14332.1

24. methionyl aminopeptidase
   gly-asn-L + H2O ⇌ Glycine + L-Asparagine  (cytosol)
   Genes: ABB13932.1 or ABB13671.1 or ABB14332.1

25. Lysophospholipase L1 (2-acylglycerophosphoethanolamine, n-C16:1) (periplasm), EC 3.1.1.5
   1-Acyl-sn-glycero-3-phosphoethanolamine hexadec-9-enoyl + H2O ⇌ Glycerophosphoethanolamine + hexadecenoate + H+  (cytosol)
   Genes: ABB14808.1

26. Lysophospholipase L2 (2-acylglycerophosphoethanolamine, n-C12:0), EC 3.1.1.5
   2-Acyl-sn-glycero-3-phosphoethanolamine dodecanoyl + H2O ⇌ H+ + Glycerophosphoethanolamine + ddca  (cytosol)
   Genes: ABB14808.1

27. Lysophospholipase L1 (2-acylglycerophosphoethanolamine, n-C18:1) (periplasm), EC 3.1.1.5
   L-2-Lysophosphatidylethanolamine + H2O ⇌ H+ + Glycerophosphoethanolamine + octadecenoate  (cytosol)
   Genes: ABB14808.1

28. Lysophospholipase L2 (2-acylglycerophosphoethanolamine, n-C16:0), EC 3.1.1.5
   2-Acyl-sn-glycero-3-phosphoethanolamine (n-C16:0) + H2O ⇌ Palmitate + H+ + Glycerophosphoethanolamine  (cytosol)
   Genes: ABB14808.1

29. Lysophospholipase L1 (2-acylglycerophosphotidate, n-C16:0) (periplasm), EC 3.1.1.5
   1-hexadecanoyl-sn-glycerol 3-phosphate + H2O ⇌ 2 H+ + Glycerol-3-phosphate + Palmitate  (cytosol)
   Genes: ABB14808.1

30. Lysophospholipase L2 (2-acylglycerophosphotidate, n-C12:0), EC 3.1.1.5
   2-dodecanoyl-sn-glycerol 3-phosphate + H2O ⇌ ddca + 2 H+ + Glycerol-3-phosphate  (cytosol)
   Genes: ABB14808.1

31. Lysophospholipase L1 (2-acylglycerophosphotidate, n-C12:0) (periplasm), EC 3.1.1.5
   1-dodecanoyl-sn-glycerol 3-phosphate + H2O ⇌ H+ + Glycerol-3-phosphate + ddca  (cytosol)
   Genes: ABB14808.1

32. Lysophospholipase L2 (2-acylglycerophosphotidate, n-C18:1), EC 3.1.1.5
   2-octadec-11-enoyl-sn-glycerol 3-phosphate + H2O ⇌ octadecenoate + 2 H+ + Glycerol-3-phosphate  (cytosol)
   Genes: ABB14808.1

33. Lysophospholipase L1 (2-acylglycerophosphotidate, n-C18:1) (periplasm), EC 3.1.1.5
   1-octadec-11-enoyl-sn-glycerol 3-phosphate + H2O ⇌ 2 H+ + Glycerol-3-phosphate + octadecenoate  (cytosol)
   Genes: ABB14808.1

34. Lysophospholipase L2 (2-acylglycerophosphotidate, n-C18:0), EC 3.1.1.5
   2-octadecanoyl-sn-glycerol 3-phosphate + H2O ⇌ ocdca + 2 H+ + Glycerol-3-phosphate  (cytosol)
   Genes: ABB14808.1

35. Lysophospholipase L1 (2-acylglycerophosphotidate, n-C18:0) (periplasm), EC 3.1.1.5
   1-octadecanoyl-sn-glycerol 3-phosphate + H2O ⇌ H+ + Glycerol-3-phosphate + ocdca  (cytosol)
   Genes: ABB14808.1

36. Lysophospholipase L2 (2-acylglycerophosphotidate, n-C16:1), EC 3.1.1.5
   2-hexadec-9-enoyl-sn-glycerol 3-phosphate + H2O ⇌ 2 H+ + Glycerol-3-phosphate + hexadecenoate  (cytosol)
   Genes: ABB14808.1

37. glycerol-3-phosphate acyltransferase (C12:0), EC 2.3.1.15
   Glycerol-3-phosphate + Dodecanoyl-ACP → ACP + 1-dodecanoyl-sn-glycerol 3-phosphate  (cytosol)
   Genes: ABB13814.1

38. stearyl-ACP:[acyl-carrier-protein] transferase, EC 2.3.1.3
   Octodecanoyl-ACP + CoA + H+ ⇌ strcoa + ACP  (cytosol)
   Genes: ABB13973.1

39. acyl-[acyl-carrier-protein] synthetase  (n-C16:1), EC 6.2.1.20
   ATP + ACP + hexadecenoate → Hexadecenoyl-ACP + PPi + AMP + 2 H+  (cytosol)
   Genes: ABB13814.1

40. laurate-[acyl-carrier-protein] ligase, EC 6.2.1.20
   ATP + ddca + ACP → PPi + AMP + H+ + Dodecanoyl-ACP  (cytosol)
   Genes: ABB13814.1

41. acyl-[acyl-carrier-protein] synthetase  (n-C14:1), EC 6.2.1.20
   ATP + ACP + tetradecenoate → PPi + AMP + 2 H+ + Tetradecenoyl-ACP  (cytosol)
   Genes: ABB13814.1

42. glycerol-3-phosphate acyltransferase (C14:1), EC 2.3.1.15
   Tetradecenoyl-ACP + 2 H+ + Glycerol-3-phosphate → ACP + 1-tetradec-7-enoyl-sn-glycerol 3-phosphate  (cytosol)
   Genes: ABB13814.1

43. Lysophospholipase L1 (2-acylglycerophosphotidate, n-C14:1) (periplasm), EC 3.1.1.5
   1-tetradec-7-enoyl-sn-glycerol 3-phosphate + H2O → tetradecenoate + 2 H+ + Glycerol-3-phosphate  (cytosol)
   Genes: ABB14808.1

44. glycerol-3-phosphate dehydrogenase (menaquinone-8), EC 1.1.99.5
   Menaquinone 8 + Glycerol-3-phosphate → Menaquinol 8 + Glycerone-phosphate  (cytosol)
   Genes: ABB14733.1 and ABB16191.1

45. Lysophospholipase L2 (2-acylglycerophosphotidate, n-C16:0), EC 3.1.1.5
   2-hexadecanoyl-sn-glycerol 3-phosphate + H2O ⇌ 2 H+ + Glycerol-3-phosphate + Palmitate  (cytosol)
   Genes: ABB14808.1

46. Lysophospholipase L2 (2-acylglycerophosphotidate, n-C14:0), EC 3.1.1.5
   2-tetradecanoyl-sn-glycerol 3-phosphate + H2O ⇌ 2 H+ + Glycerol-3-phosphate + Myristic acid  (cytosol)
   Genes: ABB14808.1

47. glycerol-3-phosphate acyltransferase (C16:0), EC 2.3.1.15
   Palmitoyl-ACP + 2 H+ + Glycerol-3-phosphate → ACP + 1-hexadecanoyl-sn-glycerol 3-phosphate  (cytosol)
   Genes: ABB13814.1

48. Lysophospholipase L1 (2-acylglycerophosphotidate, n-C16:1) (periplasm), EC 3.1.1.5
   1-hexadec-9-enoyl-sn-glycerol 3-phosphate + H2O ⇌ 2 H+ + Glycerol-3-phosphate + hexadecenoate  (cytosol)
   Genes: ABB14808.1

49. Lysophospholipase L1 (2-acylglycerophosphotidate, n-C14:0) (periplasm), EC 3.1.1.5
   H2O + 1-tetradecanoyl-sn-glycerol 3-phosphate ⇌ H+ + Glycerol-3-phosphate + Myristic acid  (cytosol)
   Genes: ABB14808.1

50. Phosphatidylglycerol synthase (n-C18:0), EC 2.7.8.5
   Glycerol-3-phosphate + CDP-1,2-dioctadecanoylglycerol → CMP + Phosphatidylglycerophosphate dioctadecanoyl  (cytosol)

51. phosphatidylglycerol phosphate phosphatase (n-C18:0), EC 3.1.3.27
   Phosphatidylglycerophosphate dioctadecanoyl + H2O → Phosphate + H+ + Phosphatidylglycerol dioctadecanoyl  (cytosol)

52. stearoyl-cardiolipin synthase
   2 Phosphatidylglycerol dioctadecanoyl → Glycerol + Stearoylcardiolipin (B. subtilis)  (cytosol)

53. Lysophospholipase L2 (2-acylglycerophosphoethanolamine, n-C14:0), EC 3.1.1.5
   2-Acyl-sn-glycero-3-phosphoethanolamine tetradecanoyl + H2O ⇌ Myristic acid + H+ + Glycerophosphoethanolamine  (cytosol)
   Genes: ABB14808.1

54. Lysophospholipase L2 (2-acylglycerophosphoethanolamine, n-C18:1), EC 3.1.1.5
   2-Acyl-sn-glycero-3-phosphoethanolamine octadec-11-enoyl + H2O ⇌ H+ + Glycerophosphoethanolamine + octadecenoate  (cytosol)
   Genes: ABB14808.1

55. Lysophospholipase L2 (2-acylglycerophosphoethanolamine, n-C18:0), EC 3.1.1.5
   2-Acyl-sn-glycero-3-phosphoethanolamine (n-C18:0) + H2O ⇌ H+ + Glycerophosphoethanolamine + ocdca  (cytosol)
   Genes: ABB14808.1

56. Lysophospholipase L1 (2-acylglycerophosphoethanolamine, n-C14:0) (periplasm), EC 3.1.1.5
   1-Acyl-sn-glycero-3-phosphoethanolamine tetradecanoyl + H2O ⇌ H+ + Glycerophosphoethanolamine + Myristic acid  (cytosol)
   Genes: ABB14808.1

57. Lysophospholipase L1 (2-acylglycerophosphoethanolamine, n-C12:0) (periplasm), EC 3.1.1.5
   1-Acyl-sn-glycero-3-phosphoethanolamine dodecanoyl + H2O ⇌ H+ + Glycerophosphoethanolamine + ddca  (cytosol)
   Genes: ABB14808.1

58. Lysophospholipase L1 (2-acylglycerophosphoethanolamine, n-C16:0) (periplasm), EC 3.1.1.5
   1-Acyl-sn-glycero-3-phosphoethanolamine hexadecanoyl + H2O ⇌ H+ + Palmitate + Glycerophosphoethanolamine  (cytosol)
   Genes: ABB14808.1

59. Lysophospholipase L1 (2-acylglycerophosphoglycerol, n-C16:0) (periplasm), EC 3.1.1.5
   1-Acyl-sn-glycero-3-phosphoglycerol hexadecanoyl + H2O ⇌ H+ + Palmitate + Glycerophosphoglycerol  (cytosol)
   Genes: ABB14808.1

60. Lysophospholipase L2 (2-acylglycerophosphoglycerol, n-C16:0), EC 3.1.1.5
   2-Acyl-sn-glycero-3-phosphoglycerol hexadecanoyl + H2O ⇌ H+ + Palmitate + Glycerophosphoglycerol  (cytosol)
   Genes: ABB14808.1

61. Lysophospholipase L1 (2-acylglycerophosphoglycerol, n-C16:1) (periplasm), EC 3.1.1.5
   1-Acyl-sn-glycero-3-phosphoglycerol hexadec-9-enoyl + H2O ⇌ Glycerophosphoglycerol + H+ + hexadecenoate  (cytosol)
   Genes: ABB14808.1

62. Lysophospholipase L2 (2-acylglycerophosphoglycerol, n-C12:0), EC 3.1.1.5
   2-Acyl-sn-glycero-3-phosphoglycerol dodecanoyl + H2O ⇌ H+ + ddca + Glycerophosphoglycerol  (cytosol)
   Genes: ABB14808.1

63. Lysophospholipase L1 (2-acylglycerophosphoglycerol, n-C12:0) (periplasm), EC 3.1.1.5
   1-Acyl-sn-glycero-3-phosphoglycerol dodecanoyl + H2O ⇌ H+ + ddca + Glycerophosphoglycerol  (cytosol)
   Genes: ABB14808.1

64. Lysophospholipase L1 (2-acylglycerophosphoglycerol, n-C18:0) (periplasm), EC 3.1.1.5
   1-Acyl-sn-glycero-3-phosphoglycerol octadecanoyl + H2O ⇌ H+ + ocdca + Glycerophosphoglycerol  (cytosol)
   Genes: ABB14808.1

65. Lysophospholipase L2 (2-acylglycerophosphoglycerol, n-C18:0), EC 3.1.1.5
   2-Acyl-sn-glycero-3-phosphoglycerol octadecanoyl + H2O ⇌ H+ + ocdca + Glycerophosphoglycerol  (cytosol)
   Genes: ABB14808.1

66. Lysophospholipase L1 (2-acylglycerophosphoglycerol, n-C14:1) (periplasm), EC 3.1.1.5
   1-Acyl-sn-glycero-3-phosphoglycerol tetradec-7-enoyl + H2O ⇌ H+ + Glycerophosphoglycerol + tetradecenoate  (cytosol)
   Genes: ABB14808.1

67. Lysophospholipase L2 (2-acylglycerophosphoglycerol, n-C14:0), EC 3.1.1.5
   2-Acyl-sn-glycero-3-phosphoglycerol tetradecanoyl + H2O ⇌ H+ + Glycerophosphoglycerol + Myristic acid  (cytosol)
   Genes: ABB14808.1

68. Lysophospholipase L2 (2-acylglycerophosphoglycerol, n-C18:1), EC 3.1.1.5
   2-Acyl-sn-glycero-3-phosphoglycerol octadec-11-enoyl + H2O ⇌ H+ + Glycerophosphoglycerol + octadecenoate  (cytosol)
   Genes: ABB14808.1

69. Lysophospholipase L1 (2-acylglycerophosphoglycerol, n-C14:0) (periplasm), EC 3.1.1.5
   1-Acyl-sn-glycero-3-phosphoglycerol tetradecanoyl + H2O ⇌ H+ + Glycerophosphoglycerol + Myristic acid  (cytosol)
   Genes: ABB14808.1

70. Lysophospholipase L1 (2-acylglycerophosphoglycerol, n-C18:1) (periplasm), EC 3.1.1.5
   1-Acyl-sn-glycero-3-phosphoglycerol octadec-11-enoyl + H2O ⇌ H+ + Glycerophosphoglycerol + octadecenoate  (cytosol)
   Genes: ABB14808.1

71. Lysophospholipase L2 (2-acylglycerophosphoglycerol, n-C16:1), EC 3.1.1.5
   2-Acyl-sn-glycero-3-phosphoglycerol hexadec-9-enoyl + H2O ⇌ H+ + Glycerophosphoglycerol + hexadecenoate  (cytosol)
   Genes: ABB14808.1

72. fatty-acid--CoA ligase (hexadecenoate), peroxisomal
   ATP + CoA + hexadecenoate → Hexadecenoyl-CoA + PPi + AMP  (cytosol)
   Genes: ABB14319.1 or ABB15077.1 or ABB16070.1 or ABB14413.1 or ABB14290.1

73. Lysophospholipase L2 (2-acylglycerophosphoethanolamine, n-C16:1), EC 3.1.1.5
   2-Acyl-sn-glycero-3-phosphoethanolamine hexadec-9-enoyl + H2O ⇌ H+ + Glycerophosphoethanolamine + hexadecenoate  (cytosol)
   Genes: ABB14808.1

74. Lysophospholipase L1 (2-acylglycerophosphoethanolamine, n-C14:1) (periplasm), EC 3.1.1.5
   1-Acyl-sn-glycero-3-phosphoethanolamine tetradec-7-enoyl + H2O ⇌ H+ + Glycerophosphoethanolamine + tetradecenoate  (cytosol)
   Genes: ABB14808.1

75. fatty-acid--CoA ligase (octadecenoate)
   ATP + CoA + octadecenoate → Octadecenoyl-CoA + PPi + AMP  (cytosol)
   Genes: ABB14319.1 or ABB15077.1 or ABB16070.1 or ABB14413.1 or ABB14290.1

76. 1-tetradecanoyl-sn-glycerol 3-phosphate O-acyltransferase (n-C14:0), EC 2.3.1.51
   Myristoyl-ACP + 1-tetradecanoyl-sn-glycerol 3-phosphate + H+ → ACP + 1,2-ditetradecanoyl-sn-glycerol 3-phosphate  (cytosol)
   Genes: ABB14093.1

77. CDP-diacylglycerol synthetase (n-C14:0), EC 2.7.7.41
   CTP + 1,2-ditetradecanoyl-sn-glycerol 3-phosphate → PPi + H+ + CDP-1,2-ditetradecanoylglycerol  (cytosol)
   Genes: ABB14294.1

78. Phosphatidylserine syntase (n-C14:0), EC 2.7.8.8
   CDP-1,2-ditetradecanoylglycerol + L-Serine → phosphatidylserine ditetradecanoyl + CMP + 2 H+  (cytosol)
   Genes: ABB14343.1

79. Phosphatidylserine decarboxylase (n-C14:0), EC 4.1.1.65
   2 H+ + phosphatidylserine ditetradecanoyl → phosphatidylethanolamine ditetradecanoyl + CO2  (cytosol)
   Genes: ABB14031.1

80. 12-methyl-3-hydroxy-tetra-decanoyl-ACP hydro-lyase, EC 4.2.1.0
   12-methyl-3-hydroxy-tetra-decanoyl-ACP ⇌ 12-methyl-trans-tetra-dec-2-enoyl-ACP + H2O  (cytosol)
   Genes: ABB15339.1

81. diacylglycerol kinase (n-C14:1), EC 2.7.1.107
   1,2-Diacyl-sn-glycerol ditetradec-7-enoyl + ATP → 1,2-ditetradec-7-enoyl-sn-glycerol 3-phosphate + ADP  (cytosol)
   Genes: ABB16040.1

82. CDP-diacylglycerol synthetase (n-C14:1), EC 2.7.7.41
   CTP + 1,2-ditetradec-7-enoyl-sn-glycerol 3-phosphate → CDP-1,2-ditetradec-7-enoylglycerol + PPi + H+  (cytosol)
   Genes: ABB14294.1

83. Phosphatidylserine syntase (n-C14:1), EC 2.7.8.8
   L-Serine + CDP-1,2-ditetradec-7-enoylglycerol → CMP + 2 H+ + phosphatidylserine ditetradec-7-enoyl  (cytosol)
   Genes: ABB14343.1

84. Phosphatidylserine decarboxylase (n-C14:1), EC 4.1.1.65
   phosphatidylserine ditetradec-7-enoyl + 2 H+ → phosphatidylethanolamine ditetradec-7-enoyl + CO2  (cytosol)
   Genes: ABB14031.1

85. anteisoheptadecanoyl-Diacylglycerol kinase, EC 2.7.1.107
   1,2-Dianteisoheptadecanoyl-sn-glycerol + ATP ⇌ 1,2-dianteisoheptadecanoyl-sn-glycerol 3-phosphate + ADP  (cytosol)
   Genes: ABB16040.1

86. anteisoheptadecanoyl-phosphatidate cytidylyltransferase, EC 2.7.7.41
   CTP + 1,2-dianteisoheptadecanoyl-sn-glycerol 3-phosphate → PPi + H+ + CDP-1,2-dianteisoheptadecanoylglycerol  (cytosol)
   Genes: ABB14294.1

87. anteisoheptadecanoyl-CDPdiacylglycerol-serine O-phosphatidyltransferase, EC 2.7.8.8
   CDP-1,2-dianteisoheptadecanoylglycerol + L-Serine → Dianteisoheptadecanoylphosphatidylserine + CMP + 2 H+  (cytosol)
   Genes: ABB14343.1

88. anteisoheptadecanoyl-phosphatidylserine decarboxylase, EC 4.1.1.65
   2 H+ + Dianteisoheptadecanoylphosphatidylserine → Dianteisoheptadecanoylphosphatidylethanolamine + CO2  (cytosol)
   Genes: ABB14031.1

89. O3-acetyl-L-serine:thiosulfate 2-amino-2-carboxyethyltransferase (reducing, L-cysteine-forming), EC 2.5.1.47, 2.5.1.49
   H2S2O3 + O-Acetyl-L-serine + trdrd → Sulfite + Acetate + H+ + L-Cysteine + trdox  (cytosol)
   Genes: ABB14735.1

90. 7-methyl-3-hydroxy-octanoyl-ACP hydro-lyase, EC 4.2.1.0
   7-methyl-3-hydroxy-octanoyl-ACP ⇌ 7-methyl-trans-oct-2-enoyl-ACP + H2O  (cytosol)
   Genes: ABB15339.1

91. UTP:pyruvate 2-O-phosphotransferase, EC 2.7.1.40
   UTP + Pyruvate → UDP + Phosphoenolpyruvate + H+  (cytosol)
   Genes: ABB14595.1

92. NAD kinase (dTTP), EC 2.7.1.23
   TTP + NAD → dTDP + NADP + H+  (cytosol)
   Genes: ABB14078.1

93. palmitoyl-lipoteichoic acid synthesis (n=24), linked, N-acetylglucosamine substituted, EC 2.7.8.-
   Palmitoyllipoteichoic acid (n=24), linked, unsubstituted + 24 UDP-N-acetylglucosamine ⇌ Palmitoyllipoteichoic acid (n=24), linked, N-acetyl-D-glucosamine + 24 UDP  (cytosol)
   Genes: ABB13956.1

94. methionyl aminopeptidase
   gly-pro-L + H2O → Glycine + L-Proline  (cytosol)
   Genes: ABB13932.1 or ABB13671.1 or ABB14332.1

95. FACOAL150(anteiso), EC 6.2.1.3
   fa4 + ATP + CoA → fa4coa + PPi + AMP  (cytosol)
   Genes: ABB14319.1 or ABB15077.1 or ABB16070.1 or ABB14413.1 or ABB14290.1

96. isopentadecanoyl-Diacylglycerol kinase, EC 2.7.1.107
   1,2-Diisopentadecanoyl-sn-glycerol + ATP ⇌ 1,2-diisopentadecanoyl-sn-glycerol 3-phosphate + ADP  (cytosol)
   Genes: ABB16040.1

97. isopentadecanoyl-phosphatidate cytidylyltransferase, EC 2.7.7.41
   CTP + 1,2-diisopentadecanoyl-sn-glycerol 3-phosphate → PPi + H+ + CDP-1,2-diisopentadecanoylglycerol  (cytosol)
   Genes: ABB14294.1

98. isopentadecanoyl-CDPdiacylglycerol-serine O-phosphatidyltransferase, EC 2.7.8.8
   CDP-1,2-diisopentadecanoylglycerol + L-Serine → CMP + 2 H+ + Diisopentadecanoylphosphatidylserine  (cytosol)
   Genes: ABB14343.1

99. isopentadecanoyl-phosphatidylserine decarboxylase, EC 4.1.1.65
   Diisopentadecanoylphosphatidylserine + 2 H+ → Diisopentadecanoylphosphatidylethanolamine + CO2  (cytosol)
   Genes: ABB14031.1

100. anteisopentadecanoyl-lipoteichoic acid synthesis (n=24), linked, N-acetylglucosamine substituted, EC 2.7.8.-
   Anteisopentadecanoyllipoteichoic acid (n=24), linked, unsubstituted + 24 UDP-N-acetylglucosamine ⇌ Anteisopentadecanoyllipoteichoic acid (n=24), linked, N-acetyl-D-glucosamine + 24 UDP  (cytosol)
   Genes: ABB13956.1

101. diacylglycerol kinase (n-C18:1), EC 2.7.1.107
   1,2-Diacyl-sn-glycerol dioctadec-11-enoyl + ATP ⇌ 1,2-dioctadec-11-enoyl-sn-glycerol 3-phosphate + ADP  (cytosol)
   Genes: ABB16040.1

102. CDP-diacylglycerol synthetase (n-C18:1), EC 2.7.7.41
   CTP + 1,2-dioctadec-11-enoyl-sn-glycerol 3-phosphate → CDP-1,2-dioctadec-11-enoylglycerol + PPi + H+  (cytosol)
   Genes: ABB14294.1

103. Phosphatidylserine syntase (n-C18:1), EC 2.7.8.8
   L-Serine + CDP-1,2-dioctadec-11-enoylglycerol → phosphatidylserine dioctadec-11-enoyl + CMP + 2 H+  (cytosol)
   Genes: ABB14343.1

104. Phosphatidylserine decarboxylase (n-C18:1), EC 4.1.1.65
   2 H+ + phosphatidylserine dioctadec-11-enoyl → phosphatidylethanolamine dioctadec-11-enoyl + CO2  (cytosol)
   Genes: ABB14031.1

105. diacylglycerol kinase (n-C16:0), EC 2.7.1.107
   1,2-Diacyl-sn-glycerol dihexadecanoyl + ATP → 1,2-dihexadecanoyl-sn-glycerol 3-phosphate + ADP  (cytosol)
   Genes: ABB16040.1

106. CDP-diacylglycerol synthetase (n-C16:0), EC 2.7.7.41
   CTP + 1,2-dihexadecanoyl-sn-glycerol 3-phosphate → CDP-1,2-dihexadecanoylglycerol + PPi + H+  (cytosol)
   Genes: ABB14294.1

107. Phosphatidylserine syntase (n-C16:0), EC 2.7.8.8
   L-Serine + CDP-1,2-dihexadecanoylglycerol → CMP + 2 H+ + phosphatidylserine dihexadecanoyl  (cytosol)
   Genes: ABB14343.1

108. Phosphatidylserine decarboxylase (n-C16:0), EC 4.1.1.65
   phosphatidylserine dihexadecanoyl + 2 H+ → phosphatidylethanolamine dihexadecanoyl + CO2  (cytosol)
   Genes: ABB14031.1

109. Undecaprenyl-diphospho-N-acetylmuramoyl-(N-acetylglucosamine)-, EC 6.3.1.2
   Undecaprenyl-diphospho-N-acetylmuramoyl-(N-acetylglucosamine)-L-alanyl-D-glutamyl-L-lysyl-D-alanyl-D-alanine + ATP + NH3 → Undecaprenyl-diphospho-N-acetylmuramoyl-(N-acetylglucosamine)-L-alanyl-D-glutaminyl-L-lysyl-D-alanyl-D-alanine + ADP + Phosphate + H+  (cytosol)
   Genes: ABB14000.1 or ABB15887.1 or ABB14833.1